Path2Models BMID000000141463: Chloroalkane and chloroalkene degradation
Organism: Streptococcus pyogenes serotype M18 (strain MGAS8232)
2 reactions and 3 genes.
The model assigns no subsystems; reactions are grouped by the KEGG pathway of their KEGG reaction, so a group may be only a fragment of its pathway. Arrows are two-way because the pipeline did not curate directions.

- H(+) + NADH(2-) + trans-3-Chloroallyl aldehyde <=> 3-chloroprop-2-en-1-ol + NAD(+) in the intracellular. trans-3-Chloro-2-propene-1-ol:NAD+ oxidoreductase (EC 1.1.1.1), encoded by spyM18_0043 or spyM18_0045 or spyM18_1073.
- H(+) + NADH(2-) + cis-3-Chloroallyl aldehyde <=> cis-3-chloroprop-2-en-1-ol + NAD(+) in the intracellular. cis-3-chloro-2-propene-1-ol:NAD+ oxidoreductase (EC 1.1.1.1), encoded by spyM18_0043 or spyM18_0045 or spyM18_1073.